Lactobacillus pobuzihii E100301 = KCTC 13174 (Tjmoutinho/Lactobacillus): Folate biosynthesis
Organism: Ligilactobacillus pobuzihii E100301 = KCTC 13174
6 reactions and 2 genes.
The model file names no subsystems; reactions are grouped by the subsystem or pathway that their identifiers have in BiGG, VMH, KEGG or MetaCyc, so a group may be only a fragment of its pathway.

1. GTP 8,9-hydrolase (rxn00302_c), EC 3.5.4.16
   H2O + GTP → Formamidopyrimidine nucleoside triphosphate  (cytosol)
   Genes: 1242253_._4_._peg_._1207

2. formamidopyrimidine nucleoside triphosphate amidohydrolase (rxn03419_c), EC 3.5.4.16
   H2O + Formamidopyrimidine nucleoside triphosphate ⇌ Formate + H+ + 2,5-Diaminopyrimidine nucleoside triphosphate  (cytosol)
   Genes: 1242253_._4_._peg_._1207

3. 2,5-Diaminopyrimidine nucleoside triphosphate mutase (rxn03421_c), EC 3.5.4.16
   2,5-Diaminopyrimidine nucleoside triphosphate ⇌ 2,5-Diamino-6-(5'-triphosphoryl-3',4'-trihydroxy-2'-oxopentyl)- amino-4-oxopyrimidine  (cytosol)
   Genes: 1242253_._4_._peg_._1207

4. 2-Amino-4-hydroxy-6-(erythro-1,2,3-trihydroxypropyl) dihydropteridine triphosphate hydrolase (rxn03174_c), EC 3.5.4.16
   2,5-Diamino-6-(5'-triphosphoryl-3',4'-trihydroxy-2'-oxopentyl)- amino-4-oxopyrimidine → H2O + 7,8-Dihydroneopterin 3'-triphosphate  (cytosol)
   Genes: 1242253_._4_._peg_._1207

5. 7,8-dihydropteroate:L-glutamate ligase (ADP-forming) (rxn01603_c), EC 6.3.2.12, 6.3.2.17
   ATP + L-Glutamate + Dihydropteroate → ADP + Phosphate + H+ + Dihydrofolate  (cytosol)
   Genes: 1242253_._4_._peg_._1528 and 1242253_._4_._peg_._1528

6. Tetrahydrofolate:L-glutamate gamma-ligase (ADP-forming) (rxn00689_c), EC 6.3.2.17
   ATP + L-Glutamate + Tetrahydrofolate → ADP + Phosphate + H+ + THF-L-glutamate  (cytosol)
   Genes: 1242253_._4_._peg_._1528 and 1242253_._4_._peg_._1528